# Cardiolipin Biosynthesis CL(i-12:0/i-14:0/i-19:0/a-13:0) (SMP0051944, PW052852)

Organism: Homo sapiens
Category: Disease

## Description
Cardiolipin (CL) is an important component of the inner mitochondrial membrane where it constitutes about 20% of the total lipid composition. It is essential for the optimal function of numerous enzymes that are involved in mitochondrial energy metabolism. (Wikipedia) Cardiolipin biosynthesis occurs mainly in the mitochondria, but there also exists an alternative synthesis route for CDP-diacylglycerol that takes place in the endoplasmic reticulum. This second route may supplement this pathway. All membrane-localized enzymes are coloured dark green in the image. First, dihydroxyacetone phosphate (or glycerone phosphate) from glycolysis is used by the cytosolic enzyme glycerol-3-phosphate dehydrogenase [NAD(+)] to synthesize sn-glycerol 3-phosphate. Second, the mitochondrial outer membrane enzyme glycerol-3-phosphate acyltransferase esterifies an acyl-group to the sn-1 position of sn-glycerol 3-phosphate to form 1-acyl-sn-glycerol 3-phosphate (lysophosphatidic acid or LPA). Third, the enzyme 1-acyl-sn-glycerol-3-phosphate acyltransferase converts LPA into phosphatidic acid (PA or 1,2-diacyl-sn-glycerol 3-phosphate) by esterifying an acyl-group to the sn-2 position of the glycerol backbone. PA is then transferred to the inner mitochondrial membrane to continue cardiolipin synthesis. Fourth, magnesium-dependent phosphatidate cytidylyltransferase catalyzes the conversion of PA into CDP-diacylglycerol. Fifth, CDP-diacylglycerol--glycerol-3-phosphate 3-phosphatidyltransferase synthesizes phosphatidylglycerophosphate (PGP). Sixth, phosphatidylglycerophosphatase and protein-tyrosine phosphatase dephosphorylates PGP to form phosphatidylglycerol (PG). Last, cardiolipin synthase catalyzes the synthesis of cardiolipin by transferring a phosphatidyl group from a second CDP-diacylglycerol to PG. It requires a divalent metal cation cofactor. Newly synthesized cardiolipins undergo remodeling, a process carried out by the enzyme tafazzin. A mutated tafazzin gene disrupts this post-synthetic remodeling and causes Barth syndrome (BTHS), an X-linked human disease (PMID: 16973164). BTHS patients seem to lack acyl specificity and consequently, many potential cardiolipin species can exist (PMID: 16226238).

## Reactions and transport
1. NADH + Dihydroxyacetone phosphate + Hydrogen Ion => NAD + Glycerol 3-phosphate; enzyme: Glycerol-3-phosphate dehydrogenase [NAD(+)], cytoplasmic (GPD1)
2. Isododecanoyl-CoA + Glycerol 3-phosphate => Coenzyme A + LPA(i-12:0/0:0); enzyme: Glycerol-3-phosphate acyltransferase 1, mitochondrial (GPAM)
3. LPA(i-12:0/0:0) + Isotetradecanoyl-CoA => Coenzyme A + PA(i-12:0/i-14:0); enzyme: 1-acyl-sn-glycerol-3-phosphate acyltransferase epsilon (AGPAT5)
4. PA(i-12:0/i-14:0) + Cytidine triphosphate => Pyrophosphate + CDP-DG(i-12:0/i-14:0); enzyme: Phosphatidate cytidylyltransferase 2 (CDS2); EC 2.7.7.41
5. Glycerol 3-phosphate + CDP-DG(i-12:0/i-14:0) => Cytidine monophosphate + PGP(i-12:0/i-14:0); enzyme: CDP-diacylglycerol--glycerol-3-phosphate 3-phosphatidyltransferase, mitochondrial (PGS1); EC 2.7.8.5
6. PGP(i-12:0/i-14:0) + Water => PG(i-12:0/i-14:0) + Phosphate; enzyme: Phosphatidylglycerophosphatase and protein-tyrosine phosphatase 1 (PTPMT1)
7. CDP-DG(i-19:0/a-13:0) + PG(i-12:0/i-14:0) => Cytidine monophosphate + CL(i-12:0/i-14:0/i-19:0/a-13:0); enzyme: Cardiolipin synthase (CRLS1)

## Linked pathways
Glycolysis via Dihydroxyacetone phosphate

## Proteins
Phosphatidate cytidylyltransferase 2 (CDS2, O95674); Cardiolipin synthase (CRLS1, Q9UJA2); CDP-diacylglycerol--glycerol-3-phosphate 3-phosphatidyltransferase, mitochondrial (PGS1, Q32NB8); Glycerol-3-phosphate acyltransferase 1, mitochondrial (GPAM, Q9HCL2); Glycerol-3-phosphate dehydrogenase [NAD(+)], cytoplasmic (GPD1, P21695); Phosphatidylglycerophosphatase and protein-tyrosine phosphatase 1 (PTPMT1, Q8WUK0); 1-acyl-sn-glycerol-3-phosphate acyltransferase epsilon (AGPAT5, Q9NUQ2)

## Metabolites
CDP-DG(i-12:0/i-14:0); CDP-DG(i-19:0/a-13:0); CL(i-12:0/i-14:0/i-19:0/a-13:0); Coenzyme A; Cytidine monophosphate; Cytidine triphosphate; Dihydroxyacetone phosphate; Glycerol 3-phosphate; Hydrogen Ion; Isododecanoyl-CoA; Isotetradecanoyl-CoA; LPA(i-12:0/0:0); NAD; NADH; PA(i-12:0/i-14:0); PG(i-12:0/i-14:0); PGP(i-12:0/i-14:0); Phosphate; Pyrophosphate; Water

## References
PMID 16678169, PMID 21173190, PMID 22409430, PMID 18238778, PMID 16460752, PMID 24549054, PMID 7772607, PMID 14702039, PMID 17974005